Pathway: D-Amino acid metabolism - Corynebacterium diphtheriae NCTC 13129
KEGG pathway cdi00470
Organism: Corynebacterium diphtheriae NCTC 13129 (Prokaryotes > Bacteria > Actinomycetota > Corynebacterium)
Genes are placed on KEGG's reference pathway by orthology. The organism may not use every step.
Class: Metabolism > Metabolism of other amino acids

## Reactions
  L-Alanine <=> D-Alanine (R00401, EC 5.1.1.1). Catalysed by alanine racemase: DIP0568.
  D-Alanine => D-Alanyl-D-alanine. ATP + 2 D-Alanine <=> ADP + Orthophosphate + D-Alanyl-D-alanine (R01150, EC 6.3.2.4). Catalysed by D-alanine-D-alanine ligase: ddl (DIP1131).
  D-Glutamate => UDP-N-acetylmuramoyl-L-alanyl-D-glutamate. ATP + UDP-N-acetylmuramoyl-L-alanine + D-Glutamate <=> ADP + Orthophosphate + UDP-N-acetylmuramoyl-L-alanyl-D-glutamate (R02783, EC 6.3.2.9). Catalysed by UDP-N-acetylmuramoylalanine--D-glutamate ligase: DIP1600.
  L-Glutamate <=> D-Glutamate (R00260, EC 5.1.1.3). Catalysed by glutamate racemase: murI (DIP1853).
  LL-2,6-Diaminoheptanedioate <=> meso-2,6-Diaminoheptanedioate (R02735, EC 5.1.1.7). Catalysed by diaminopimelate epimerase: dapF (DIP1442).
  meso-2,6-Diaminoheptanedioate => L-Lysine. meso-2,6-Diaminoheptanedioate <=> L-Lysine + CO2 (R00451, EC 4.1.1.20). Catalysed by diaminopimelate decarboxylase: lysA (DIP1035).
